One subsystem of Lactobacillus rhamnosus LRHMDP2 (Tjmoutinho/Lactobacillus), a genome-scale metabolic model of Lacticaseibacillus rhamnosus LRHMDP2: 12 reactions and 10 genes.
The model file names no subsystems; reactions are grouped by the subsystem or pathway that their identifiers have in BiGG, VMH, KEGG or MetaCyc, so a group may be only a fragment of its pathway.

reaction | equation | compartment | EC | gene rule | PMID
ATP:L-glutamate 5-phosphotransferase | ATP + L-Glutamate ⇌ ADP + L-Glutamyl 5-phosphate | cytosol | 2.7.2.11 | 1203258_._5_._peg_._1969 | -
L-glutamate-5-semialdehyde:NADP+ 5-oxidoreductase (phosphorylating) | NADPH + H+ + L-Glutamyl 5-phosphate → NADP + Phosphate + L-Glutamate5-semialdehyde | cytosol | 1.2.1.41 | 1203258_._5_._peg_._1970 | -
L-glutamate 5-semialdehyde dehydratase (spontaneous) | L-Glutamate5-semialdehyde → H2O + H+ + 1-Pyrroline-5-carboxylate | cytosol | - | - | -
L-Proline:NADP+ 5-oxidoreductase | NADP + L-Proline ⇌ NADPH + 2 H+ + 1-Pyrroline-5-carboxylate | cytosol | 1.5.1.2 | 1203258_._5_._peg_._2570 | -
L-Proline:NAD+ 5-oxidoreductase | NAD + L-Proline ⇌ NADH + 2 H+ + 1-Pyrroline-5-carboxylate | cytosol | 1.5.1.2 | 1203258_._5_._peg_._2570 | -
L-Ornithine:2-oxo-acid aminotransferase | L-Glutamate + L-Glutamate5-semialdehyde → 2-Oxoglutarate + Ornithine | cytosol | 2.6.1.13 | - | -
L-ornithine carboxy-lyase (putrescine-forming) | Ornithine + H+ → CO2 + Putrescine | cytosol | 4.1.1.17 | 1203258_._5_._peg_._882 or 1203258_._5_._peg_._1852 | -
L-Arginine:4-aminobutanoate amidinotransferase | L-Arginine + GABA ⇌ Ornithine + 4-Guanidinobutanoate | cytosol | 2.1.4.1 | 1203258_._5_._peg_._100 or 1203258_._5_._peg_._116 or 1203258_._5_._peg_._1268 | -
gamma-glutamyl-gamma aminobutyric acid dehydrogenase | H2O + NADP + gamma-glutamyl-gamma-butyraldehyde → NADPH + 2 H+ + gamma-Glutamyl-GABA | cytosol | 1.2.1.- | 1203258_._5_._peg_._1848 | -
4-Guanidinobutanamide amidohydrolase | H2O + 4-Guanidinobutanamide → NH3 + 4-Guanidinobutanoate | cytosol | 3.5.1.4 | 1203258_._5_._peg_._2109 | -
4-aminobutanal:NAD+ 1-oxidoreductase | H2O + NAD + 4-Aminobutanal → NADH + 2 H+ + GABA | cytosol | 1.2.1.-, 1.2.1.19, 1.2.1.3 | 1203258_._5_._peg_._1848 | -
rxn05126 | H2O + NAD + gamma-glutamyl-gamma-butyraldehyde → NADH + 2 H+ + gamma-Glutamyl-GABA | cytosol | 1.2.1.- | 1203258_._5_._peg_._1848 | -

Genes: 1203258_._5_._peg_._1969, 1203258_._5_._peg_._882, 1203258_._5_._peg_._1852, 1203258_._5_._peg_._1848, 1203258_._5_._peg_._2109, 1203258_._5_._peg_._2570, 1203258_._5_._peg_._100, 1203258_._5_._peg_._116, 1203258_._5_._peg_._1268, 1203258_._5_._peg_._1970

Subsystem: Arginine and proline metabolism